Cardiolipin Biosynthesis CL(20:3(11Z,14Z,17Z)/22:5(4Z,7Z,10Z,13Z,16Z)/20:2(11Z,14Z)/18:0) (SMP0253816)

Organism: Homo sapiens
Category: Metabolite Pathway / Metabolic

Description
Cardiolipin (CL) is an important component of the inner mitochondrial membrane where it constitutes about 20% of the total lipid composition. It is essential for the optimal function of numerous enzymes that are involved in mitochondrial energy metabolism (Wikipedia). Cardiolipin biosynthesis occurs mainly in the mitochondria, but there also exists an alternative synthesis route for CDP-diacylglycerol that takes place in the endoplasmic reticulum. This second route may supplement this pathway. All membrane-localized enzymes are coloured dark green in the image. First, dihydroxyacetone phosphate (or glycerone phosphate) from glycolysis is used by the cytosolic enzyme glycerol-3-phosphate dehydrogenase [NAD(+)] to synthesize sn-glycerol 3-phosphate. Second, the mitochondrial outer membrane enzyme glycerol-3-phosphate acyltransferase esterifies an acyl-group to the sn-1 position of sn-glycerol 3-phosphate to form 1-acyl-sn-glycerol 3-phosphate (lysophosphatidic acid or LPA). Third, the enzyme 1-acyl-sn-glycerol-3-phosphate acyltransferase converts LPA into phosphatidic acid (PA or 1,2-diacyl-sn-glycerol 3-phosphate) by esterifying an acyl-group to the sn-2 position of the glycerol backbone. PA is then transferred to the inner mitochondrial membrane to continue cardiolipin synthesis. Fourth, magnesium-dependent phosphatidate cytidylyltransferase catalyzes the conversion of PA into CDP-diacylglycerol. Fifth, CDP-diacylglycerol--glycerol-3-phosphate 3-phosphatidyltransferase synthesizes phosphatidylglycerophosphate (PGP). Sixth, phosphatidylglycerophosphatase and protein-tyrosine phosphatase dephosphorylates PGP to form phosphatidylglycerol (PG). Last, cardiolipin synthase catalyzes the synthesis of cardiolipin by transferring a phosphatidyl group from a second CDP-diacylglycerol to PG. It requires a divalent metal cation cofactor.

References
PMID 16678169, PMID 21173190, PMID 22409430, PMID 16460752, PMID 24549054, PMID 7772607, PMID 14702039, PMID 17974005